iGC535_FructoseHigh (cristalzucsd/Nitrosomonaseuropaea): Glycine and Serine Metabolism
Organism: an organism or community that the file does not name
6 reactions and 9 genes.
The model file names no subsystems; reactions are grouped by the subsystem or pathway that their identifiers have in BiGG, VMH, KEGG or MetaCyc, so a group may be only a fragment of its pathway.

1. Phosphoglycerate dehydrogenase (PGCD), EC 1.1.1.95
   3-Phospho-D-glycerate + NAD+ -> 3-Phosphohydroxypyruvate + H+ + NADH  (cytosol)
   Genes: ALW85_RS01765 or ALW85_RS08790

2. Phosphoserine transaminase (PSERT), EC 2.6.1.52
   3-Phosphohydroxypyruvate + L-Glutamate -> 2-Oxoglutarate + O-Phospho-L-serine  (cytosol)
   Genes: ALW85_RS01760

3. Phosphoserine phosphatase (L-serine) (PSP_L), EC 3.1.3.3
   H2O + O-Phospho-L-serine -> Phosphate + L-Serine  (cytosol)
   Genes: ALW85_RS02320 or ALW85_RS00535

4. Glycine hydroxymethyltransferase, reversible (GHMT2r), EC 2.1.2.1
   L-Serine + 5,6,7,8-Tetrahydrofolate <-> Glycine + H2O + 5,10-Methylenetetrahydrofolate  (cytosol)
   Genes: ALW85_RS07500

5. L-serine deaminase (SERD_L), EC 4.3.1.15, 4.3.1.17, 4.3.1.19
   L-Serine -> Ammonium + Pyruvate  (cytosol)
   Genes: ALW85_RS02015 or ALW85_RS03660

6. Alanine glyoxylate aminotransferase  irreversible (AGTi), EC 2.6.1.44
   L-Alanine + Glyoxylate -> Glycine + Pyruvate  (cytosol)
   Genes: ALW85_RS00190